One subsystem of AGORA2 Staphylococcus epidermidis 14 1 R1 SE, a genome-scale metabolic model of Staphylococcus epidermidis 14 1 R1 SE, version 2.01: 10 reactions and 12 genes.

1. 8-amino-7-oxononanoate synthase, EC 2.3.1.47
   L-alanine + proton + Pimeloyl-CoA ⇌ 8-Amino-7-oxononanoate + Carbon dioxide + Coenzyme A  (cytosol)
   MetaNetX MNXR733

2. adenosylmethionine-8-amino-7-oxononanoate transaminase, EC 2.6.1.62
   8-Amino-7-oxononanoate + S-Adenosyl-L-methionine ⇌ S-Adenosyl-4-methylthio-2-oxobutanoate + 7,8-Diaminononanoate  (cytosol)
   Genes: 1000590.6.1760.peg
   MetaNetX MNXR700

3. dethiobiotin synthase, EC 6.3.3.3
   ATP + Carbon dioxide + 7,8-Diaminononanoate → ADP + Dethiobiotin + 3 proton + hydrogenphosphate  (cytosol)
   Genes: 1000590.6.1761.peg
   MetaNetX MNXR1455

4. Biotin synthase, EC 2.8.1.6
   S-Adenosyl-L-methionine + Dethiobiotin + Sulfur → Biotin + 5-Deoxyadenosine + proton + L-methionine  (cytosol)
   Genes: 1000590.6.1004.peg
   MetaNetX MNXR81823

5. Biotin-amide amidohydrolase
   Biotin amide + Water ⇌ Biotin + Ammonium  (cytosol)
   Genes: HMPREF9956_RS08390 or WP_002475825.1 or HMPREF9956_RS07405 or HMPREF9956_RS05110

6. Biotin-[Acetyl Coenzyme A-Carboxylase] Ligase, EC 6.2.1.11, 6.3.4.10, 6.3.4.11, 6.3.4.15, 6.3.4.9
   ATP + Biotin + proton → Biotinyl-5-AMP + Diphosphate  (cytosol)
   Genes: HMPREF9956_RS02505
   Rhea 31118; KEGG R01074; MetaNetX MNXR96208

7. biotin-[acetyl-CoA-carboxylase] ligase, irreversible, EC 6.2.1.11, 6.3.4.9, 6.3.4.10, 6.3.4.11, 6.3.4.15
   Biotinyl-5-AMP + Diphosphate → ATP + Biotin + proton  (cytosol)
   Genes: HMPREF9956_RS02505
   MetaNetX MNXR934

8. Holocarboxylase Synthestase (Biotin Protein Ligase)
   Apocarboxylase (Lys residue) + Biotinyl-5-AMP → AMP + Holocarboxylase (biotin covalent bound to Lys residue of apoC) + proton  (cytosol)
   Genes: HMPREF9956_RS02505
   MetaNetX MNXR96332

9. biotin-carboxyl-carrier-protein:carbon-dioxide ligase (ADP-forming)
   Holocarboxylase (biotin covalent bound to Lys residue of apoC) + ATP + Bicarbonate → ADP + Carboxybiotin-carboxyl-carrier protein + proton + hydrogenphosphate  (cytosol)
   Genes: (HMPREF9956_RS02960 and unknown gene and HMPREF9956_RS03250 and HMPREF9956_RS03255) or WP_002475241.1

10. Biotinidase (Biotin), EC 3.5.1.12
   Biocytin + Water → Biotin + L-lysine  (cytosol)
   Genes: WP_002475825.1 or HMPREF9956_RS08390 or HMPREF9956_RS05110 or HMPREF9956_RS07405
   MetaNetX MNXR96331

Genes: 1000590.6.1760.peg, HMPREF9956_RS08390, WP_002475825.1, HMPREF9956_RS07405, HMPREF9956_RS05110, HMPREF9956_RS02505, HMPREF9956_RS02960, HMPREF9956_RS03250, HMPREF9956_RS03255, WP_002475241.1, 1000590.6.1004.peg, 1000590.6.1761.peg

Subsystem: Biotin metabolism